One subsystem of GSMM_BcAH187_C3 (1) (jplfaria/play), a genome-scale metabolic model of an organism or community that the file does not name: 13 reactions and 14 genes.
The model file names no subsystems; reactions are grouped by the subsystem or pathway that their identifiers have in BiGG, VMH, KEGG or MetaCyc, so a group may be only a fragment of its pathway.

reaction | equation | compartment | EC | gene rule | PMID
Phosphoribosylpyrophosphate synthetase | ATP + Alpha-D-Ribose 5-phosphate ⇌ AMP + H+ + 5-Phospho-alpha-D-ribose 1-diphosphate | cytosol | 2.7.6.1 | G_WP_000107420_1 | -
ATP phosphoribosyltransferase | ATP + 5-Phospho-alpha-D-ribose 1-diphosphate → Diphosphate + 1-(5-Phosphoribosyl)-ATP | cytosol | 2.4.2.17 | G_WP_001244470_1 | -
Phosphoribosyl-ATP pyrophosphatase | H2O + 1-(5-Phosphoribosyl)-ATP → H+ + Diphosphate + 1-(5-Phosphoribosyl)-AMP | cytosol | 3.6.1.31 | G_WP_000786132_1 or G_WP_000803967_1 | -
Phosphoribosyl-AMP cyclohydrolase | H2O + 1-(5-Phosphoribosyl)-AMP → 1-(5-Phosphoribosyl)-5-[(5-phosphoribosylamino)methylideneamino]imidazole-4-carboxamide | cytosol | 3.5.4.19 | G_WP_000803967_1 | -
1-(5-phosphoribosyl)-5-[(5-phosphoribosylamino)methylideneamino)imidazole-4-carboxamide isomerase | 1-(5-Phosphoribosyl)-5-[(5-phosphoribosylamino)methylideneamino]imidazole-4-carboxamide ⇌ 5-[(5-phospho-1-deoxyribulos-1-ylamino)methylideneamino]-1-(5-phosphoribosyl)imidazole-4-carboxamide | cytosol | 5.3.1.16 | G_WP_000402310_1 | -
Imidazole-glycerol-3-phosphate synthase | L-Glutamine + 5-[(5-phospho-1-deoxyribulos-1-ylamino)methylideneamino]-1-(5-phosphoribosyl)imidazole-4-carboxamide → 5-Amino-1-(5-Phospho-D-ribosyl)imidazole-4-carboxamide + D-erythro-1-(Imidazol-4-yl)glycerol 3-phosphate + L-Glutamate + H+ | cytosol | 4.1.3.- | G_WP_000880081_1 or (G_WP_000560333_1 and G_WP_000880081_1) | -
Imidazoleglycerol-phosphate dehydratase | D-erythro-1-(Imidazol-4-yl)glycerol 3-phosphate → H2O + 3-(Imidazol-4-yl)-2-oxopropyl phosphate | cytosol | 4.2.1.19 | G_WP_001209290_1 | -
Histidinol-phosphate transaminase | L-Glutamate + 3-(Imidazol-4-yl)-2-oxopropyl phosphate → 2-Oxoglutarate + L-Histidinol phosphate | cytosol | 2.6.1.9 | G_WP_001197247_1 | -
Histidinol-phosphatase | H2O + L-Histidinol phosphate → L-Histidinol + Phosphate | cytosol | 3.1.3.15 | G_WP_000861822_1 or G_WP_001209290_1 | -
Histidinol dehydrogenase | H2O + L-Histidinol + 2 NAD+ → 3 H+ + L-Histidine + 2 NADH | cytosol | 1.1.1.23 | G_WP_000407006_1 | -
Histidase r | L-Histidine → Ammonium + Urocanate | cytosol | 4.3.1.3 | G_WP_000631839_1 | -
Urocanase | H2O + Urocanate → 4-Imidazolone-5-propanoate | cytosol | 4.2.1.49 | G_WP_000416707_1 | -
Imidazolonepropionase | H2O + 4-Imidazolone-5-propanoate → H+ + N-Formimidoyl-L-glutamate | cytosol | 3.5.2.7 | G_WP_000503956_1 | -

Subsystem: Histidine metabolism